One subsystem of EMBL GEMs Weissella paramesenteroides ATCC 33313, a genome-scale metabolic model of Weissella paramesenteroides ATCC 33313: 11 reactions and 7 genes.
The model file names no subsystems; reactions are grouped by the subsystem or pathway that their identifiers have in BiGG, VMH, KEGG or MetaCyc, so a group may be only a fragment of its pathway.

1. 3-deoxy-D-arabino-heptulosonate 7-phosphate synthetase, EC 2.5.1.54
   D-Erythrose 4-phosphate + H2O + Phosphoenolpyruvate -> 2-Dehydro-3-deoxy-D-arabino-heptonate 7-phosphate + Phosphate  (cytosol)
   Genes: aroF [WP_002827554_1]

2. 3-dehydroquinate synthase, EC 4.2.3.4
   2-Dehydro-3-deoxy-D-arabino-heptonate 7-phosphate -> 3-Dehydroquinate + Phosphate  (cytosol)
   Genes: WP_002827553.1

3. 3-dehydroquinate dehydratase, irreversible, EC 4.2.1.10
   3-Dehydroquinate -> 3-Dehydroshikimate + H2O  (cytosol)
   Genes: WP_002827549.1

4. Shikimate dehydrogenase, EC 1.1.1.282
   3-Dehydroshikimate + H+ + NADPH <-> NADP+ + Shikimate  (cytosol)
   Genes: WP_002827555.1

5. Shikimate kinase, EC 2.7.1.71
   ATP + Shikimate -> ADP + H+ + Shikimate 5-phosphate  (cytosol)
   Genes: WP_002827550.1

6. 3-phosphoshikimate 1-carboxyvinyltransferase, EC 2.5.1.19
   Phosphoenolpyruvate + Shikimate 5-phosphate <-> 5-O-(1-Carboxyvinyl)-3-phosphoshikimate + Phosphate  (cytosol)
   Genes: WP_002827551.1

7. Chorismate synthase, EC 4.2.3.5
   5-O-(1-Carboxyvinyl)-3-phosphoshikimate -> Chorismate + Phosphate  (cytosol)
   Genes: WP_002827552.1

8. Chorismate mutase, EC 5.4.99.5
   Chorismate -> Prephenate  (cytosol)
   Genes: aroF [WP_002827554_1]

9. Prephenate dehydrogenase, EC 1.3.1.12
   NAD+ + Prephenate -> 3-(4-Hydroxyphenyl)pyruvate + CO2 + NADH  (cytosol)

10. Tyrosine transaminase, EC 2.6.1.1, 2.6.1.5, 2.6.1.57
   2-Oxoglutarate + L-Tyrosine <-> 3-(4-Hydroxyphenyl)pyruvate + L-Glutamate  (cytosol)

11. Quinate dehydrogenase, EC 1.1.1.282
   NAD+ + Quinate <-> 3-Dehydroquinate + 2 H+ + NADH  (cytosol)
   Genes: WP_002827555.1

Genes: aroF, WP_002827552.1, WP_002827553.1, WP_002827549.1, WP_002827551.1, WP_002827555.1, WP_002827550.1

Subsystem: Tyrosine, Tryptophan, and Phenylalanine Metabolism